One subsystem of The Consensus Genome-Scale Metabolic Model of Yeast (hongzhonglu/digital_cell_course), a genome-scale metabolic model of Saccharomyces cerevisiae S288C: 34 reactions.

- ergosterol [cytoplasm] <=> ergosterol [lipid particle]. ergosterol transport, no gene assigned.
- H+ [cytoplasm] <=> H+ [lipid particle]. H+ diffusion, no gene assigned.
- CoA [cytoplasm] <=> CoA [lipid particle]. coenzyme A: cytoplasm to LP, no gene assigned. PMID 22672422. MetaNetX ID curated (PR #220)
- palmitate [cytoplasm] <=> palmitate [lipid particle]. hexadecanoate (n-C16:0) transport, cytoplasm-lipid particle, no gene assigned.
- palmitoleate [cytoplasm] <=> palmitoleate [lipid particle]. hexadecenoate (n-C16:1) transport, cytoplasm-lipid particle, no gene assigned.
- stearate [cytoplasm] <=> stearate [lipid particle]. octadecanoate (n-C18:0) transport, cytoplasm-lipid particle, no gene assigned.
- oleate [cytoplasm] <=> oleate [lipid particle]. octadecenoate (n-C18:1) transport, cytoplasm-lipid particle, no gene assigned.
- lauroyl-CoA [cytoplasm] <=> lauroyl-CoA [lipid particle]. lauroyl-CoA transport, cytoplasm-lipid particle, no gene assigned.
- myristoyl-CoA [cytoplasm] <=> myristoyl-CoA [lipid particle]. myristoyl-CoA transport, cytoplasm-lipid particle, no gene assigned.
- palmitoyl-CoA [cytoplasm] <=> palmitoyl-CoA [lipid particle]. palmitoyl-CoA transport, cytoplasm-lipid particle, no gene assigned.
- palmitoleoyl-CoA(4-) [cytoplasm] <=> palmitoleoyl-CoA(4-) [lipid particle]. palmitoleoyl-CoA transport, cytoplasm-lipid particle, no gene assigned.
- stearoyl-CoA [cytoplasm] <=> stearoyl-CoA [lipid particle]. stearoyl-CoA transport, cytoplasm-lipid particle, no gene assigned.
- oleoyl-CoA [cytoplasm] <=> oleoyl-CoA [lipid particle]. oleoyl-CoA transport, cytoplasm-lipid particle, no gene assigned.
- glycerol 3-phosphate [cytoplasm] <=> glycerol 3-phosphate [lipid particle]. glycerol 3-phosphate transport, cytoplasm-lipid particle, no gene assigned.
- dihydroxyacetone phosphate [cytoplasm] <=> dihydroxyacetone phosphate [lipid particle]. dihydroxyacetone phosphate transport, cytoplasm-lipid particle, no gene assigned.
- NADPH [cytoplasm] <=> NADPH [lipid particle]. NADPH transport, cytoplasm-lipid particle, no gene assigned.
- NADP(+) [cytoplasm] <=> NADP(+) [lipid particle]. NADP(+) transport, cytoplasm-lipid particle, no gene assigned.
- ATP [cytoplasm] <=> ATP [lipid particle]. ATP transport, cytoplasm-lipid particle, no gene assigned.
- AMP [cytoplasm] <=> AMP [lipid particle]. AMP transport, cytoplasm-lipid particle, no gene assigned.
- diphosphate [cytoplasm] <=> diphosphate [lipid particle]. diphosphate transport, cytoplasm-lipid particle, no gene assigned.
- diglyceride (1-16:0, 2-16:1) [cytoplasm] <=> diglyceride (1-16:0, 2-16:1) [lipid particle]. diglyceride (1-16:0, 2-16:1) transport, cytoplasm-lipid particle, no gene assigned.
- diglyceride (1-16:1, 2-16:1) [cytoplasm] <=> diglyceride (1-16:1, 2-16:1) [lipid particle]. diglyceride (1-16:1, 2-16:1) transport, cytoplasm-lipid particle, no gene assigned.
- diglyceride (1-18:0, 2-16:1) [cytoplasm] <=> diglyceride (1-18:0, 2-16:1) [lipid particle]. diglyceride (1-18:0, 2-16:1) transport, cytoplasm-lipid particle, no gene assigned.
- diglyceride (1-18:1, 2-16:1) [cytoplasm] <=> diglyceride (1-18:1, 2-16:1) [lipid particle]. diglyceride (1-18:1, 2-16:1) transport, cytoplasm-lipid particle, no gene assigned.
- diglyceride (1-16:0, 2-18:1) [cytoplasm] <=> diglyceride (1-16:0, 2-18:1) [lipid particle]. diglyceride (1-16:0, 2-18:1) transport, cytoplasm-lipid particle, no gene assigned.
- diglyceride (1-16:1, 2-18:1) [cytoplasm] <=> diglyceride (1-16:1, 2-18:1) [lipid particle]. diglyceride (1-16:1, 2-18:1) transport, cytoplasm-lipid particle, no gene assigned.
- diglyceride (1-18:0, 2-18:1) [cytoplasm] <=> diglyceride (1-18:0, 2-18:1) [lipid particle]. diglyceride (1-18:0, 2-18:1) transport, cytoplasm-lipid particle, no gene assigned.
- diglyceride (1-18:1, 2-18:1) [cytoplasm] <=> diglyceride (1-18:1, 2-18:1) [lipid particle]. diglyceride (1-18:1, 2-18:1) transport, cytoplasm-lipid particle, no gene assigned.
- H2O [cytoplasm] <=> H2O [lipid particle]. H2O transport, cytoplasm-lipid particle, no gene assigned.
- glycerol [lipid particle] <=> glycerol [cytoplasm]. glycerol transport, lipid particle-cytoplasm, no gene assigned.
- docosanoyl-CoA [lipid particle] <=> docosanoyl-CoA [cytoplasm]. docosanoyl-CoA transport, lipid particle-cytoplasm, no gene assigned.
- tetracosanoyl-CoA [lipid particle] <=> tetracosanoyl-CoA [cytoplasm]. tetracosanoyl-CoA transport, lipid particle-cytoplasm, no gene assigned.
- hexacosanoyl-CoA [lipid particle] <=> hexacosanoyl-CoA [cytoplasm]. hexacosanoyl-CoA transport, lipid particle-cytoplasm, no gene assigned.
- farnesyl diphosphate [cytoplasm] <=> farnesyl diphosphate [lipid particle]. farnesyl diphosphate transport, no gene assigned. added after Gapfilling (PR #185); seed:rxn13290; unknown transporter

Subsystem: Transport [c, lp]